Others in Escherichia coli APEC O78
Subsystem of AGORA2 Escherichia coli APEC O78, a genome-scale metabolic model of Escherichia coli APEC O78, version 2.01. It holds 6 reactions and 9 genes.

reaction | equation | compartment | EC | gene rule | PMID
Carnityl-CoA dehydratse | L-Carnitinyl-CoA <-> crotonobetainyl-CoA + H2O | cytosol | 4.2.1.149 | APECO78_RS03770 or WP_000004404.1 | -
2,3-dihydroxybenzoate adenylate synthase | 2,3-Dihydroxybenzoate + ATP + H+ -> (2,3-Dihydroxybenzoyl)adenylate + Diphosphate | cytosol | 2.7.7.58 | APECO78_RS06750 | -
Protein arginine iminohydrolase | L-Arginyl-Protein + H2O + H+ <-> Ammonium + Protein L-citrulline | cytosol | - | WP_000776385.1 or APECO78_RS06215 | -
NADPH protein-disulfide oxidoreductase | NADP+ + Protein dithiol <-> H+ + NADPH + Protein disulfide | cytosol | - | APECO78_RS01685 | -
triphosphoribosyl-dephospho-CoA synthase | ATP + Dephospho-CoA + H+ <-> Adenine + 2-(5-triphosphoribosyl)-3-dephospho-CoA | cytosol | - | APECO78_RS16890 or WP_001295473.1 | -
Peptide-methionine thioredoxin-disulfide S-oxidoreductase | H2O + Peptide-L-methionine + Oxidized thioredoxin <-> Peptide-L-methionine (R)-S-oxide + Reduced thioredoxin | cytosol | - | APECO78_RS13175 | -

Genes: APECO78_RS03770, WP_000004404.1, APECO78_RS06750, WP_000776385.1, APECO78_RS06215, APECO78_RS01685, APECO78_RS16890, WP_001295473.1, APECO78_RS13175